A KEGG organism pathway
Organism: Anaeromyxobacter sp. Fw109-5 (Prokaryotes > Bacteria > Myxococcota > Anaeromyxobacter)
Projected from a reference pathway through KEGG orthologs, so not all of it need apply to this organism.

## Reaction sequence 1 (genes listed for only part of it)
(1) Nitrogen => Ammonia. 16 ATP + Nitrogen + 8 Reduced ferredoxin + 8 H+ + 16 H2O <=> 16 Orthophosphate + 16 ADP + 8 Oxidized ferredoxin + 2 Ammonia + Hydrogen (R05185, EC 1.18.6.1). Catalysed by nitrogenase molybdenum-iron protein alpha chain: Anae109_3029; nitrogenase iron protein NifH: Anae109_3030; nitrogenase molybdenum-iron protein beta chain: Anae109_3028.
(2) Ammonia => Hydroxylamine. Reaction R00148. No gene is listed for this step.
(3) Hydroxylamine => Nitrite. Hydroxylamine + H2O + 4 Ferricytochrome c <=> Nitrite + 4 Ferrocytochrome c + 5 H+ (R10164, EC 1.7.2.6). Catalysed by hydroxylamine dehydrogenase: Anae109_0953.
(4) Nitrite => Nitric oxide. Reaction R00783 or R00785. No gene is listed for this step.
(5) Nitric oxide => Nitrous oxide. 2 Nitric oxide + 2 Ferrocytochrome c + 2 H+ <=> Nitrous oxide + 2 Ferricytochrome c + H2O (R00294, EC 1.7.2.5). Catalysed by nitric oxide reductase subunit C: Anae109_2759; nitric oxide reductase subunit B: Anae109_2427, Anae109_2758, Anae109_3848.
(6) Nitrous oxide => Nitrogen. Nitrogen + 2 Ferricytochrome c + H2O <=> Nitrous oxide + 2 Ferrocytochrome c + 2 H+ (R02804, EC 1.7.2.4). Catalysed by nitrous-oxide reductase: Anae109_0244.
(7) From the product of step 4: Nitric oxide + Ammonia => Hydrazine. Reaction R09799. No gene is listed for this step.
(8) Hydrazine => Nitrogen. Reaction R07174. No gene is listed for this step.

## Reaction sequence 2
(1) Nitrate => Nitrite. Nitrite + Acceptor + H2O <=> Nitrate + Reduced acceptor (R00798, EC 1.7.99.-). Catalysed by nitrate reductase / nitrite oxidoreductase, alpha subunit: Anae109_3595; nitrate reductase / nitrite oxidoreductase, beta subunit: Anae109_3596. Alternatively: Nitrate + Hydroquinone <=> Nitrite + Quinone + H2O (R09497, EC 1.7.5.1). Catalysed by nitrate reductase / nitrite oxidoreductase, alpha subunit: Anae109_3595; nitrate reductase / nitrite oxidoreductase, beta subunit: Anae109_3596.
(2) Nitrite => Ammonia. Ammonia + 2 H2O + 6 Ferricytochrome c <=> Nitrite + 6 Ferrocytochrome c + 6 H+ (R05712, EC 1.7.2.2). Catalysed by nitrite reductase (cytochrome c-552): Nitrite reductase (cytochrome (Anae109_0955), Nitrite reductase (cytochrome (Anae109_0964); cytochrome c nitrite reductase small subunit: Anae109_0956.

Name of this pathway: Nitrogen cycle - Anaeromyxobacter sp. Fw109-5
KEGG pathway afw01310
Class: Pathway map

This map is essentially the same as map00910 Nitrogen metabolism, but an emphasis here is how chemical compounds are transformed as a biogeochemical cycle and how different microorganisms are involved in specific transformation processes represented by KEGG module M numbers. They include: nitrogen fixation of converting atmospheric nitrogen to ammonia by diazotrophs, such as Rhizobium and Klebsiella, nitrification or oxidation of ammonia to nitrite and nitrate by denitrifying bacteria, such as Nitrosospira, denitrification or reduction of nitrate ultimately to molecular nitrogen by denitrifying bacteria, such as Pseudomonas, dissimilatory nitrate reduction from nitrate to ammonia by many bacteria including Enterobacteria, and annamox or anaerobic ammonium oxidation for conversion of nitrite and ammonium ion directly to molecular nitrogen by certain Planctomycetota. In the nitrogen cycle, eukaryotes are involved only in the energy-consuming assimilatory nitrate reduction. More details of organism groups responsible for each transformation step can be viewed from Taxonomy mapping.

## Modules complete in this genome
  Nitrogen fixation, nitrogen => ammonia (M00175)
